One subsystem of 2014_5_22_model (marichards/methanococcus), a genome-scale metabolic model of an organism or community that the file does not name: 18 reactions and 14 genes.
The model file names no subsystems; reactions are grouped by the subsystem or pathway that their identifiers have in BiGG, VMH, KEGG or MetaCyc, so a group may be only a fragment of its pathway.

reaction | equation | compartment | EC | gene rule | PMID
L-Homoserine:NADP+ oxidoreductase | NADP + L-Homoserine <-> H + NADPH + L-Aspartate4-semialdehyde | cytosol | 1.1.1.3 | mmp1702 | -
L-Homoserine:NAD+ oxidoreductase | NAD + L-Homoserine <-> H + NADH + L-Aspartate4-semialdehyde | cytosol | 1.1.1.3 | mmp1702 | -
3-Phospho-D-glycerate:NAD+ 2-oxidoreductase | NAD + 3-Phosphoglycerate <-> H + NADH + 3-Phosphonooxypyruvate | cytosol | 1.1.1.95 | mmp01588 or mmp0870 | -
3-Phosphoserine:2-oxoglutarate aminotransferase | 3-Phosphonooxypyruvate + L-Glutamate -> 2-Oxoglutarate + phosphoserine | cytosol | 2.6.1.52 | mmp0391 | -
L-O-Phosphoserine phosphohydrolase | H2O + phosphoserine -> H + Phosphate + L-Serine | cytosol | 3.1.3.3 | mmp0542 or mmp0541 | -
L-Serine hydro-lyase (adding indoleglycerol-phosphate) | L-Serine + Indoleglycerol_phosphate -> H2O + Glyceraldehyde3-phosphate + L-Tryptophan | cytosol | 4.2.1.20 | mmp1002 and mmp1003 | -
5,10-Methylenetetrahydrofolate:glycine hydroxymethyltransferase | L-Serine + Tetrahydrofolate -> H2O + Glycine + 5-10-Methylenetetrahydrofolate | cytosol | 2.1.2.1 | - | -
L-Serine hydro-lyase (adding homocysteine) | H2S + L-Serine -> H2O + L-Cysteine | cytosol | 4.2.1.22 | - | -
ATP:L-homoserine O-phosphotransferase | L-Homoserine + ATP <-> ADP + O-Phospho-L-homoserine | cytosol | 2.7.1.39 | mmp0295 | -
O-Phospho-L-homoserine phospho-lyase (adding water) | H2O + O-Phospho-L-homoserine -> H + L-Threonine + Phosphate | cytosol | 4.2.3.1, 4.2.99.2 | mmp0135 | -
L-threonine ammonia-lyase | L-Threonine -> NH3 + 2-Oxobutyrate | cytosol | 4.3.1.19 | - | -
L-Threonine:NAD+ oxidoreductase | L-Threonine + NAD -> H + NADH + L-2-Amino-acetoacetate | cytosol | 1.1.1.103 | - | -
Succinyl-CoA:glycine C-succinyl-transferase(decarboxylating) | CoA + L-2-Amino-acetoacetate -> Acetyl-CoA + Glycine | cytosol | 2.3.1.29 | mmp1574 | -
L-Threonine acetaldehyde-lyase | L-Threonine -> Glycine + Acetaldehyde | cytosol | 4.1.2.5 | - | -
ATP:L-aspartate 4-phosphotransferase | H + ATP + L-Aspartate <-> ADP + 4-Phospho-L-aspartate | cytosol | 2.7.2.4 | mmp1017 | -
L-Aspartate-4-semialdehyde:NADP+ oxidoreductase (phosphorylating) | NADPH + 4-Phospho-L-aspartate -> NADP + Phosphate + L-Aspartate4-semialdehyde | cytosol | 1.2.1.11 | mmp1391 | -
dihydrolipoylprotein:NAD+ oxidoreductase | NAD + Dihydrolipolprotein <-> H + NADH + Lipoylprotein | cytosol | 1.8.1.4 | mmp1332 | -
(R)-1-Aminopropan-2-ol:NAD+ oxidoreductase | NAD + 1-Aminopropan-2-ol -> H + NADH + Aminoacetone | cytosol | 1.1.1.75 | - | -

Subsystem: Glycine, serine and threonine metabolism